Generated by homology with MetaCyc database (JunGeng/Microbiota-D3): detoxification of reactive carbonyls in chloroplasts
Organism: Eubacterium limosum
4 reactions and 1 gene.

1. methylglyoxal reductase (RXN0-4281)
   methylglyoxal + NADPH + H+ → acetol + NADP+  (system)
   Genes: B2M23_RS18135

2. cis-3-hexenal reductase;cis-3-hexenal reducatase (RXN-12300)
   (Z)-3-hexanal + NADPH + H+ → (3Z)-hex-3-en-1-ol + NADP+  (system)
   Genes: B2M23_RS18135
   Evidence: PMID 21169366

3. trans-2-hexenal reducatase;trans-2-hexenal reductase;trans-hexenal reductase (RXN-12299), EC 1.1.1.2
   NADPH + H+ + (E)-2-hexenal → NADP+ + (E)-2-hexenol  (system)
   Genes: B2M23_RS18135
   Evidence: PMID 21169366

4. trans-2-pentenal reductase;trans-2-pentenal reducatase;trans-pentenal reductase (RXN-12297)
   (E)-2-pentenal + NADPH + H+ → (E)-2-pentenol + NADP+  (system)
   Genes: B2M23_RS18135
   Evidence: PMID 21169366